A KEGG organism pathway
Organism: Borreliella kurtenbachii (Prokaryotes > Bacteria > Spirochaetota > Borreliella)
The steps and any description are KEGG's general ones. This genome's genes are matched to them by orthology.
Only part of this genome's gene assignments is listed here.

## Reactions
- 3-Oxohexanoyl-CoA <=> Butanoyl-CoA + Acetyl-CoA. Acetyl-CoA + Butanoyl-CoA <=> CoA + 3-Oxohexanoyl-CoA (R01177, EC 2.3.1.9). Catalysed by acetyl-CoA C-acetyltransferase: QIA22_01105.
- Acetoacetyl-CoA <=> Acetyl-CoA. 2 Acetyl-CoA <=> CoA + Acetoacetyl-CoA (R00238, EC 2.3.1.9). Catalysed by acetyl-CoA C-acetyltransferase: QIA22_01105.
- Hexadecanoic acid => Palmitoyl-CoA. ATP + Hexadecanoic acid + CoA <=> AMP + Palmitoyl-CoA + Diphosphate (R01280, EC 6.2.1.3). Catalysed by long-chain-fatty-acid---CoA ligase: QIA22_01245, QIA22_03525.

Name of this pathway: Fatty acid metabolism - Borreliella kurtenbachii
KEGG pathway bku01212
Class: Pathway map

## Modules complete in this genome
- beta-Oxidation, acyl-CoA synthesis (M00086)
